One subsystem of iLF517_blood.smbl (St659/SodalisFBAEvolution), a genome-scale metabolic model of an organism or community that the file does not name: 14 reactions.
The model file names no subsystems; reactions are grouped by the subsystem or pathway that their identifiers have in BiGG, VMH, KEGG or MetaCyc, so a group may be only a fragment of its pathway.

reaction | equation | compartment | EC | gene rule | PMID
Acetolactate synthase | H+ + 2 Pyruvate <=> (S)-2-Acetolactate + CO2 | cytosol | 2.2.1.6 | - | -
Ketol-acid reductoisomerase (2,3-dihydroxy-3-methylbutanoate) | (S)-2-Acetolactate + H+ + NADPH <=> (R)-2,3-Dihydroxy-3-methylbutanoate + NADP+ | cytosol | 1.1.1.383, 1.1.1.86 | - | -
Dihydroxy-acid dehydratase (2,3-dihydroxy-3-methylbutanoate) | (R)-2,3-Dihydroxy-3-methylbutanoate => 3-Methyl-2-oxobutanoate + H2O | cytosol | 4.2.1.9 | - | -
2-isopropylmalate synthase | 3-Methyl-2-oxobutanoate + Acetyl-CoA + H2O => 3-Carboxy-3-hydroxy-4-methylpentanoate + CoA + H+ | cytosol | 2.3.3.13 | - | -
2-isopropylmalate hydratase | 2-Isopropylmaleate + H2O <=> 3-Carboxy-3-hydroxy-4-methylpentanoate | cytosol | 4.2.1.33 | - | -
Valine transaminase | 3-Methyl-2-oxobutanoate + L-Glutamate => 2-Oxoglutarate + L-Valine | cytosol | 2.6.1.42, 2.6.1.6 | - | -
Isoleucine transaminase | 2-Oxoglutarate + L-Isoleucine <=> (S)-3-Methyl-2-oxopentanoate + L-Glutamate | cytosol | 2.6.1.42 | - | -
Leucine transaminase | 4-Methyl-2-oxopentanoate + L-Glutamate <=> 2-Oxoglutarate + L-Leucine | cytosol | 2.6.1.42, 2.6.1.6, 2.6.1.67 | - | -
Dihydroxy-acid dehydratase (2,3-dihydroxy-3-methylpentanoate) | (R)-2,3-Dihydroxy-3-methylpentanoate => (S)-3-Methyl-2-oxopentanoate + H2O | cytosol | 4.2.1.9 | - | -
3-isopropylmalate dehydratase | 2-Isopropylmaleate + H2O => 3-Carboxy-2-hydroxy-4-methylpentanoate | cytosol | 4.2.1.33 | - | -
3-isopropylmalate dehydrogenase | 3-Carboxy-2-hydroxy-4-methylpentanoate + NAD+ <=> 3-Carboxy-4-methyl-2-oxopentanoate + H+ + NADH | cytosol | 1.1.1.85 | - | -
2-Oxo-4-methyl-3-carboxypentanoate decarboxylation | 3-Carboxy-4-methyl-2-oxopentanoate + H+ => 4-Methyl-2-oxopentanoate + CO2 | cytosol | 1.1.1.85 | - | -
L-threonine deaminase | L-Threonine => 2-Oxobutanoate + Ammonium | cytosol | 4.3.1.19 | - | -
2-aceto-2-hydroxybutanoate synthase | 2-Oxobutanoate + H+ + Pyruvate => (S)-2-Aceto-2-hydroxybutanoate + CO2 | cytosol | 2.2.1.6 | - | -

Subsystem: Valine, leucine, and isoleucine metabolism